Folate metabolism in Eubacterium rectale ERR1203958
Subsystem of AGORA2 Eubacterium rectale ERR1203958, a genome-scale metabolic model of Eubacterium rectale ERR1203958, version 2.01. It holds 11 reactions and 7 genes.

- chorismate + L-glutamine → 4-amino-4-deoxychorismate + L-glutamate in the cytosol. 4-amino-4-deoxychorismate synthase (EC 2.6.1.85), encoded by ERR1203958.contigs.RAST.CDS.2216.
- ATP + Dihydropteroate + L-glutamate → ADP + 7,8-Dihydrofolate + H+ + phosphate in the cytosol. dihydrofolate synthase (EC 6.3.2.12), encoded by ERR1203958.contigs.RAST.CDS.2332 and ERR1203958.contigs.RAST.CDS.2332.
- 7,8-Dihydrofolate + NADP+ ⇌ Folate + NADPH in the cytosol. dihydrofolate reductase (EC 1.5.1.3), encoded by ERR1203958.contigs.RAST.CDS.750.
- 7,8-Dihydrofolate + H+ + NADPH ⇌ NADP+ + 5,6,7,8-Tetrahydrofolate in the cytosol. Dihydrofolate Reductase (EC 1.5.1.3), encoded by ERR1203958.contigs.RAST.CDS.750.
- ATP + L-glutamate + 5,6,7,8-Tetrahydrofolate → ADP + H+ + phosphate + Tetrahydrofolyl-[Glu](2) in the cytosol. TetrahydrofolateL-glutamate gamma-ligase (ADP-forming) (EC 6.3.2.17), encoded by ERR1203958.contigs.RAST.CDS.2332 and ERR1203958.contigs.RAST.CDS.2332.
- ATP + Formate + 5,6,7,8-Tetrahydrofolate → 10-Formyltetrahydrofolate + ADP + phosphate in the cytosol. Formate-Tetrahydrofolate Ligase (EC 6.3.2.17), encoded by ERR1203958.contigs.RAST.CDS.2894.
- 10-Formyltetrahydrofolate + ATP + 4 L-glutamate → 10-formyltetrahydrofolate-[Glu](5) + ADP + 3 H2O + H+ + phosphate in the cytosol. Folylpolyglutamate Synthetase (10Fthf) (EC 6.3.2.17), encoded by ERR1203958.contigs.RAST.CDS.2332 and ERR1203958.contigs.RAST.CDS.2332.
- H2O + 5,10-Methenyltetrahydrofolate ⇌ 10-Formyltetrahydrofolate + H+ in the cytosol. Methenyltetrahydrofolate Cyclohydrolase (EC 3.5.4.9), encoded by ERR1203958.contigs.RAST.CDS.2894 or (ERR1203958.contigs.RAST.CDS.2893 and ERR1203958.contigs.RAST.CDS.2893).
- 5-formyltetrahydrofolate(2-) + ATP → ADP + 5,10-Methenyltetrahydrofolate + phosphate in the cytosol. 5-Formethyltetrahydrofolate Cyclo-Ligase (EC 6.3.3.2), encoded by ERR1203958.contigs.RAST.CDS.3435.
- 5,10-Methylenetetrahydrofolate + NADP+ ⇌ 5,10-Methenyltetrahydrofolate + NADPH in the cytosol. Methylenetetrahydrofolate Dehydrogenase (NADP) (EC 1.5.1.5), encoded by ERR1203958.contigs.RAST.CDS.2893 and ERR1203958.contigs.RAST.CDS.2893.
- 5-Methyltetrahydrofolate + NADP+ ⇌ 2 H+ + 5,10-Methylenetetrahydrofolate + NADPH in the cytosol. methylenetetrahydrofolate reductase NADPH2 (EC 1.5.1.20), encoded by ERR1203958.contigs.RAST.CDS.1934.

Genes: ERR1203958.contigs.RAST.CDS.2216, ERR1203958.contigs.RAST.CDS.750, ERR1203958.contigs.RAST.CDS.2332, ERR1203958.contigs.RAST.CDS.3435, ERR1203958.contigs.RAST.CDS.2894, ERR1203958.contigs.RAST.CDS.1934, ERR1203958.contigs.RAST.CDS.2893